Pyruvate metabolism in an organism or community that the file does not name
Subsystem of GCF_000024405.1 (allons42/eBiota), a genome-scale metabolic model of an organism or community that the file does not name. It holds 12 reactions and 19 genes.
The model file names no subsystems; reactions are grouped by the subsystem or pathway that their identifiers have in BiGG, VMH, KEGG or MetaCyc, so a group may be only a fragment of its pathway.

reaction | equation | compartment | EC | gene rule | PMID
Acetate kinase | Acetate + ATP <-> Acetyl phosphate + ADP | cytosol | 2.7.2.15 | WP_012860090.1 | -
Phosphotransacetylase | Acetyl-CoA + Phosphate <-> Acetyl phosphate + CoA | cytosol | 2.3.1.8 | WP_172491618.1 | -
Acetyl-CoA synthetase | Acetate + ATP + CoA -> Acetyl-CoA + AMP + Diphosphate | cytosol | 6.2.1.1 | WP_012861403.1 | -
Acetaldehyde dehydrogenase (acetylating) | Acetaldehyde + CoA + NAD+ <-> Acetyl-CoA + H+ + NADH | cytosol | 1.2.1.10 | WP_012860508.1 or WP_012860973.1 or WP_012863238.1 | -
Aldose reductase (acetol) | Acetol + H+ + NADPH -> (S)-Propane-1,2-diol + NADP+ | cytosol | - | - | -
D-lactate dehydrogenase | D-Lactate + NAD+ <-> H+ + NADH + Pyruvate | cytosol | 1.1.1.28 | WP_012862778.1 | -
Pyruvate formate lyase | CoA + Pyruvate -> Acetyl-CoA + Formate | cytosol | 2.3.1.54 | WP_012860538.1 or WP_012862158.1 or WP_012863120.1 or WP_086015019.1 or (WP_012860537.1 and WP_012860538.1) or (WP_012861387.1 and WP_012861388.1) or (WP_012862158.1 and WP_086015019.1) | -
Pyruvate flavodoxin oxidoreductase | CoA + H+ + Pyruvate + Flavodoxin (oxidized) - obsolete -> Acetyl-CoA + CO2 + Flavodoxin (reduced) - obsolete | cytosol | 1.2.7.-, 1.2.7.1 | WP_012862952.1 | -
Pyruvate synthase | CoA + 2 Flavodoxin semi oxidized + Pyruvate -> Acetyl-CoA + CO2 + 2 Flavodoxin reduced + H+ | cytosol | - | WP_012862952.1 | -
Sodium transport out via ABC system | ATP [cytosol] + H2O [cytosol] + Sodium [cytosol] -> ADP [cytosol] + H+ [cytosol] + Phosphate [cytosol] + Sodium [extracellular space] | several | 3.6.3.15, 3.6.3.7 | WP_012860375.1 | -
Alcohol dehydrogenase  reverse rxn  acetaldehyde   ethanol | Acetaldehyde + H+ + NADH -> Ethanol + NAD+ | cytosol | 1.1.1.71 | WP_012860769.1 | -
Alcohol dehydrogenase (ethanol) | Ethanol + NAD+ <-> Acetaldehyde + H+ + NADH | cytosol | 1.1.1.71 | WP_012860514.1 or WP_012860769.1 or WP_012860973.1 or WP_012862648.1 | -

Genes: WP_012860508.1, WP_012860973.1, WP_012863238.1, WP_012860090.1, WP_012861403.1, WP_012860769.1, WP_012860514.1, WP_012862648.1, WP_012862778.1, WP_012860375.1, WP_012860538.1, WP_012862158.1, WP_012863120.1, WP_086015019.1, WP_012860537.1, WP_012861387.1, WP_012861388.1, WP_012862952.1, WP_172491618.1